A KEGG organism pathway
Organism: Xanthomonas citri pv. citri mf20 (Prokaryotes > Bacteria > other Gammaproteobacteria > Xanthomonas)
Derived from the reference map by orthology, which does not show that the pathway is active here.

## Interactions and regulation (reference wiring, genes placed by orthology)
- Sulfate/Thiosulfate is linked to the complex of J172_01137 [cysA] + J172_01136 [cysW] + J172_01135 [cysU] (relation type not given).
- Orthophosphate is linked to the complex of J172_01716 [pstB] + J172_01717 [pstA] + J172_01718 [pstC] + J172_01719 [pstS]/J172_01720 [pstS] (relation type not given).
- Lipopolysaccharide is linked to the complex of J172_03776 [wzt] + J172_03777 [wzm] (relation type not given).
- Alkanesulfonate is linked to the complex of J172_03370 [ssuB]/J172_00965 [ssuB]/J172_00946 [ssuB] + J172_03371 [ssuC]/J172_00966 [ssuC]/J172_00945 [ssuC] + J172_03372 [ssuA]/J172_00967 [ssuA]/J172_00947 [ssuA] (relation type not given).
- Sodium cation is linked to the complex of J172_04220 [natA] + J172_04219 [natB] (relation type not given).
- Fe3+ is linked to J172_03658 [afuA] (relation type not given).
- Molybdate is linked to the complex of J172_03534 [modC] + J172_03533 [modB] + J172_03532 [modA]/J172_03651 [modA] (relation type not given).
- Lipoprotein is linked to the complex of J172_02233 [lolD] + J172_02232 [lolC_E_F] (relation type not given).
- Putrescine is linked to the complex of J172_02637 [potI] + J172_02639 [potG] + J172_02643 [potF] + J172_02638 [potH] (relation type not given).
- Lipopolysaccharide is linked to the complex of J172_03147 [lptB] + J172_03729 [lptG] + J172_03730 [lptF] (relation type not given).
- Heme is linked to the complex of J172_02487 [ccmA] + J172_02488 [ccmB] + J172_02489 [ccmC]/J172_01823 [ccmC] (relation type not given).
- Maltose/Maltodextrin is linked to J172_02222 [msmX] (relation type not given).
- Betaine/Choline/L-Proline is linked to the complex of J172_00289 [opuA] + J172_00290 [opuC] (relation type not given).
- Galactose oligosaccharide/Cyclomaltodextrin/Maltodextrin is linked to J172_02222 [msmX] (relation type not given).
- Melibiose/Raffinose/Isomaltotriose is linked to J172_02222 [msmX] (relation type not given).
- Mannitol/D-Sorbitol is linked to J172_02222 [msmX] (relation type not given).
- D-Methionine is linked to the complex of J172_03844 [metN] + J172_03843 [metI] + J172_03842 [metQ] (relation type not given).
- Sucrose/Maltose/alpha,alpha-Trehalose is linked to J172_02222 [msmX] (relation type not given).
- Cellobiose is linked to J172_02222 [msmX] (relation type not given).
- alpha-1,5-L-Arabinobiose/alpha-1,5-L-Arabinotriose/alpha-1,5-L-Arabinotetraose is linked to J172_02222 [msmX] (relation type not given).
- Chitobiose is linked to J172_02222 [msmX] (relation type not given).
- Phospholipid is linked to the complex of J172_04513 [mlaF]/J172_03746 [mlaF] + J172_04514 [mlaE]/J172_03745 [mlaE] + J172_04516 [mlaC] + J172_04515 [mlaD]/J172_03747 [mlaD] + J172_04517 [mlaB] (relation type not given).
- D-Glucose/D-Mannose is linked to J172_02222 [msmX] (relation type not given).

## Genes
- J172_01134: sulfate/thiosulfate-binding protein [K23163]
- J172_01135: sulfate ABC transporter, permease protein CysT [K02046]
- J172_01136: sulfate ABC transporter, permease protein CysW [K02047]
- J172_01137: sulfate ABC transporter, ATP-binding protein [K02045; EC 7.3.2.3]
- J172_03372: ABC transporter, substrate-binding protein, aliphatic sulfonates family [K15553]
- J172_00967: ABC transporter, substrate-binding protein, aliphatic sulfonates family [K15553]
- J172_00947: ABC-type nitrate/sulfonate/bicarbonate transport systems, periplasmic component [K15553]
- J172_03371: ABC-type nitrate/sulfonate/bicarbonate transport system, permease component [K15554]
- J172_00966: ABC-type nitrate/sulfonate/bicarbonate transport system, permease component [K15554]
- J172_00945: ABC-type nitrate/sulfonate/bicarbonate transport system, permease component [K15554]
- J172_03370: ABC-type nitrate/sulfonate/bicarbonate transport system, ATPase component [K15555; EC 7.6.2.14]
- J172_00965: ABC-type nitrate/sulfonate/bicarbonate transport system, ATPase component [K15555; EC 7.6.2.14]
- J172_00946: ABC-type nitrate/sulfonate/bicarbonate transport system, ATPase component [K15555; EC 7.6.2.14]
- J172_03532: molybdenum ABC transporter, periplasmic molybdate-binding protein [K02020]
- J172_03651: ABC-type molybdate transport system, periplasmic component [K02020]
- J172_03533: molybdate ABC transporter, permease protein [K02018]
- J172_03534: molybdenum ABC transporter, ATP-binding protein [K02017; EC 7.3.2.5]
- J172_03658: ABC-type Fe3+ transport system, periplasmic component [K02012]
- J172_02643: Spermidine/putrescine-binding periplasmic protein [K11073]
- J172_02637: ABC-type spermidine/putrescine transport system, permease component II [K11074]
- J172_02638: ABC-type spermidine/putrescine transport system, permease component I [K11075]
- J172_02639: spermidine/putrescine ABC transporter ATP-binding subunit [K11076; EC 7.6.2.16]
- J172_00290: Periplasmic glycine betaine/choline-binding (lipo)protein of an ABC-type transport system (osmoprotectant binding protein) [K05845]
- J172_00289: ABC-type proline/glycine betaine transport systems, ATPase component [K05847; EC 7.6.2.9]
- J172_02222: carbohydrate ABC transporter ATP-binding protein, CUT1 family [K10112; EC 7.5.2.-]
- J172_04516: ABC-type transport system auxiliary component [K07323]
- J172_04515: ABC-type transport system periplasmic component [K02067]
- J172_03747: ABC-type transport system periplasmic component [K02067]
- J172_04514: conserved hypothetical integral membrane protein [K02066]
- J172_03745: conserved hypothetical integral membrane protein [K02066]
- J172_04517: putative NTP binding protein (contains STAS domain) [K07122]
- J172_04513: ABC-type transport system ATPase component [K02065]
- J172_03746: ABC-type transport system ATPase component [K02065]
- J172_01719: phosphate ABC transporter substrate-binding protein, PhoT family [K02040]
- J172_01720: phosphate ABC transporter substrate-binding protein, PhoT family [K02040]
- J172_01718: phosphate ABC transporter membrane protein 1, PhoT family [K02037]
- J172_01717: phosphate ABC transporter membrane protein 2, PhoT family [K02038]
- J172_01716: phosphate ABC transporter ATP-binding protein, PhoT family [K02036; EC 7.3.2.1]
- J172_03842: ABC-type metal ion transport system, periplasmic component/surface antigen [K02073]
- J172_03843: ABC-type metal ion transport system, permease component [K02072]
- J172_03844: ABC-type metal ion transport system, ATPase component [K02071]
- J172_03777: ABC-type polysaccharide/polyol phosphate export systems, permease component [K09690]
- J172_03776: ABC-type polysaccharide/polyol phosphate transport system, ATPase component [K09691; EC 7.5.2.14]
- J172_04219: ABC-type Na+ efflux pump, permease component [K09696]
- J172_04220: ABC-type Na+ transport system, ATPase component [K09697; EC 7.2.2.4]
- J172_02232: lipoprotein releasing system, transmembrane protein, LolC/E family [K09808]
- J172_02233: lipoprotein releasing system, ATP-binding protein [K09810; EC 7.6.2.-]
- J172_02490: Heme exporter protein D (CcmD) [K02196]
- J172_01822: heme exporter protein CcmD [K02196]
- J172_02489: heme exporter protein CcmC [K02195]
- J172_01823: heme exporter protein CcmC [K02195]
- J172_02488: heme exporter protein CcmB [K02194]
- J172_02487: heme ABC exporter, ATP-binding protein CcmA [K02193; EC 7.6.2.5]
- J172_03730: putative permease [K07091]
- J172_03729: putative permease [K11720]
- J172_03147: ABC-type (unclassified) transport system, ATPase component [K06861; EC 7.5.2.5]
- J172_03995: cell division protein FtsX [K09811]
- J172_03996: cell division ATP-binding protein FtsE [K09812]
- J172_02238: lipid A export permease/ATP-binding protein MsbA [K11085; EC 7.5.2.6]
- J172_02355: type I secretion system ABC transporter, HlyB family [K11004]
- J172_04381: ABC-type bacteriocin/lantibiotic exporters, containing an N-terminal double-glycine peptidase domain [K13409]
- J172_02969: ABC-type multidrug transport system, ATPase and permease component [K18893]
- J172_02498: thiol reductant ABC exporter, CydC subunit [K16012]
- J172_02499: thiol reductant ABC exporter, CydD subunit [K16013]

Name of this pathway: ABC transporters - Xanthomonas citri pv. citri mf20
KEGG pathway xcf02010
Class: Environmental Information Processing > Membrane transport
